Gut microbiome atlas model msp_0012: Taurine and hypotaurine metabolism
Organism: Parabacteroides distasonis (metagenomic species pangenome msp_0012)
4 reactions.
The model file names no subsystems; reactions are grouped by the subsystem or pathway that their identifiers have in BiGG, VMH, KEGG or MetaCyc, so a group may be only a fragment of its pathway.

- Phosphate + Acetyl-CoA + H+ <-> CoA + Acetylphosphate in the cytosol. Acetyl-CoA:orthophosphate acetyltransferase (EC 2.3.1.8), no gene assigned.
- ADP + Acetylphosphate -> ATP + Acetate + H+ in the cytosol. ATP:acetate phosphotransferase (EC 2.7.2.1, 2.7.2.15), no gene assigned.
- H+ + L-Cysteate -> CO2 + Taurine in the cytosol. 3-Sulfoalanine carboxy-lyase (EC 4.1.1.15, 4.1.1.29), no gene assigned.
- H+ + 3-Sulfinoalanine -> CO2 + Hypotaurine in the cytosol. 3-Sulfino-L-alanine carboxy-lyase (EC 4.1.1.15, 4.1.1.29), no gene assigned.